Vitamin B6 metabolism in Bifidobacterium catenulatum DSM 16992
Subsystem of AGORA2 Bifidobacterium catenulatum DSM 16992, a genome-scale metabolic model of Bifidobacterium catenulatum DSM 16992, version 2.01. It holds 8 reactions and 10 genes.

1. Erythrose 4-phosphate dehydrogenase, EC 1.2.1.72
   D-Erythrose 4-phosphate + H2O + NAD+ <-> 4-Phospho-D-erythronate + 2 H+ + NADH  (cytosol)
   Genes: 566552.6.407.peg
   MetaNetX MNXR1822

2. Erythronate 4-phosphate (4per) dehydrogenase, EC 1.1.1.290
   4-Phospho-D-erythronate + NAD+ <-> H+ + NADH + 2-Oxo-3-hydroxy-4-phosphobutanoate  (cytosol)
   Genes: 566552.6.1370_4.peg or 566552.6.379_4.peg or 566552.6.520_4.peg
   MetaNetX MNXR4160

3. O-Phospho-4-hydroxy-L-threonine:2-oxoglutarate aminotransferase, EC 2.6.1.52
   L-glutamate + 2-Oxo-3-hydroxy-4-phosphobutanoate <-> 2-Oxoglutarate + O-Phospho-4-hydroxy-L-threonine  (cytosol)
   Genes: 566552.6.1142.peg
   MetaNetX MNXR32039

4. 4-Hydroxy-L-threonine synthase, EC 4.2.3.1
   H2O + O-Phospho-4-hydroxy-L-threonine -> 4-Hydroxy-L-threonine + phosphate  (cytosol)
   Genes: 566552.4.peg.587
   MetaNetX MNXR239

5. Pyridoxine biosynthesis glutamine amidotransferase, EC 2.4.2.-
   Glyceraldehyde 3-phosphate + L-glutamine + D-ribulose 5-phosphate(2-) -> L-glutamate + 3 H2O + H+ + phosphate + Pyridoxal 5-phosphate  (cytosol)
   Genes: 566552.4.peg.138 and 566552.4.peg.139
   MetaNetX MNXR79873

6. Pyridoxamine Kinase, EC 2.7.1.35
   ATP + Pyridoxamine -> ADP + H+ + Pyridoxamine 5-phosphate  (cytosol)
   Genes: 566552.4.peg.1661
   Rhea 25107; KEGG R02493; MetaNetX MNXR103357

7. Pyridoxal Kinase, EC 2.7.1.35
   ATP + Pyridoxal -> ADP + H+ + Pyridoxal 5-phosphate  (cytosol)
   Genes: 566552.6.1677_11.peg
   Rhea 10227; KEGG R00174; MetaNetX MNXR103361

8. Pyridoxine Kinase, EC 2.7.1.35
   ATP + Pyridoxine -> ADP + H+ + Pyridoxine 5-phosphate  (cytosol)
   Genes: 566552.4.peg.1661
   Rhea 25111; KEGG R01909; MetaNetX MNXR103362

Genes: 566552.4.peg.587, 566552.6.407.peg, 566552.6.1142.peg, 566552.6.1370_4.peg, 566552.6.379_4.peg, 566552.6.520_4.peg, 566552.4.peg.138, 566552.4.peg.139, 566552.4.peg.1661, 566552.6.1677_11.peg